A KEGG organism pathway
Organism: Salmonella enterica subsp. enterica serovar Typhimurium SL1344 (Prokaryotes > Bacteria > Enterobacteria > Salmonella)
The steps and any description are KEGG's general ones. This genome's genes are matched to them by orthology.

Reaction sequence 1 (genes listed for only part of it):
1. Palmitoyl-CoA => trans-Hexadec-2-enoyl-CoA. Palmitoyl-CoA + FAD <=> trans-Hexadec-2-enoyl-CoA + FADH2 (R01279, EC 1.3.8.7, 1.3.99.-). Catalysed by acyl-CoA dehydrogenase: SL1344_0833; acyl-CoA dehydrogenase: fadE (SL1344_0305).
2. trans-Hexadec-2-enoyl-CoA <=> (S)-3-Hydroxyhexadecanoyl-CoA. (S)-3-Hydroxyhexadecanoyl-CoA <=> trans-Hexadec-2-enoyl-CoA + H2O (R04738, EC 4.2.1.17). Catalysed by 3-hydroxyacyl-CoA dehydrogenase / enoyl-CoA hydratase / 3-hydroxybutyryl-CoA epimerase: fadJ (SL1344_2357); 3-hydroxyacyl-CoA dehydrogenase / enoyl-CoA hydratase / 3-hydroxybutyryl-CoA epimerase / enoyl-CoA isomerase: fadB (SL1344_3936).
3. (S)-3-Hydroxyhexadecanoyl-CoA <=> 3-Oxopalmitoyl-CoA. (S)-3-Hydroxyhexadecanoyl-CoA + NAD+ <=> 3-Oxopalmitoyl-CoA + NADH + H+ (R04737, EC 1.1.1.35). Catalysed by 3-hydroxyacyl-CoA dehydrogenase / enoyl-CoA hydratase / 3-hydroxybutyryl-CoA epimerase: fadJ; 3-hydroxyacyl-CoA dehydrogenase / enoyl-CoA hydratase / 3-hydroxybutyryl-CoA epimerase / enoyl-CoA isomerase: fadB.
4. 3-Oxopalmitoyl-CoA <=> Tetradecanoyl-CoA + Acetyl-CoA. Tetradecanoyl-CoA + Acetyl-CoA <=> CoA + 3-Oxopalmitoyl-CoA (R03991, EC 2.3.1.16). Catalysed by acetyl-CoA acyltransferase: fadI (SL1344_2358), fadA (SL1344_3935).
5. Tetradecanoyl-CoA => trans-Tetradec-2-enoyl-CoA. Tetradecanoyl-CoA + FAD <=> trans-Tetradec-2-enoyl-CoA + FADH2 (R03990, EC 1.3.8.7, 1.3.99.-). Catalysed by acyl-CoA dehydrogenase: SL1344_0833; acyl-CoA dehydrogenase: fadE.
6. trans-Tetradec-2-enoyl-CoA <=> (S)-3-Hydroxytetradecanoyl-CoA. (S)-3-Hydroxytetradecanoyl-CoA <=> trans-Tetradec-2-enoyl-CoA + H2O (R04740, EC 4.2.1.17). Catalysed by 3-hydroxyacyl-CoA dehydrogenase / enoyl-CoA hydratase / 3-hydroxybutyryl-CoA epimerase: fadJ; 3-hydroxyacyl-CoA dehydrogenase / enoyl-CoA hydratase / 3-hydroxybutyryl-CoA epimerase / enoyl-CoA isomerase: fadB.
7. (S)-3-Hydroxytetradecanoyl-CoA <=> 3-Oxotetradecanoyl-CoA. (S)-3-Hydroxytetradecanoyl-CoA + NAD+ <=> 3-Oxotetradecanoyl-CoA + NADH (R04739, EC 1.1.1.35). Catalysed by 3-hydroxyacyl-CoA dehydrogenase / enoyl-CoA hydratase / 3-hydroxybutyryl-CoA epimerase: fadJ; 3-hydroxyacyl-CoA dehydrogenase / enoyl-CoA hydratase / 3-hydroxybutyryl-CoA epimerase / enoyl-CoA isomerase: fadB.
8. 3-Oxotetradecanoyl-CoA <=> Lauroyl-CoA + Acetyl-CoA. Lauroyl-CoA + Acetyl-CoA <=> CoA + 3-Oxotetradecanoyl-CoA (R03858, EC 2.3.1.16). Catalysed by acetyl-CoA acyltransferase: fadI, fadA.
9. Lauroyl-CoA => 2-trans-Dodecenoyl-CoA. Lauroyl-CoA + FAD <=> 2-trans-Dodecenoyl-CoA + FADH2 (R03857, EC 1.3.8.7, 1.3.99.-). Catalysed by acyl-CoA dehydrogenase: SL1344_0833; acyl-CoA dehydrogenase: fadE.
10. 2-trans-Dodecenoyl-CoA <=> (S)-3-Hydroxydodecanoyl-CoA. (S)-3-Hydroxydodecanoyl-CoA <=> 2-trans-Dodecenoyl-CoA + H2O (R04170, EC 4.2.1.17). Catalysed by 3-hydroxyacyl-CoA dehydrogenase / enoyl-CoA hydratase / 3-hydroxybutyryl-CoA epimerase: fadJ; 3-hydroxyacyl-CoA dehydrogenase / enoyl-CoA hydratase / 3-hydroxybutyryl-CoA epimerase / enoyl-CoA isomerase: fadB.
11. (S)-3-Hydroxydodecanoyl-CoA <=> 3-Oxododecanoyl-CoA. (S)-3-Hydroxydodecanoyl-CoA + NAD+ <=> 3-Oxododecanoyl-CoA + NADH + H+ (R04741, EC 1.1.1.35). Catalysed by 3-hydroxyacyl-CoA dehydrogenase / enoyl-CoA hydratase / 3-hydroxybutyryl-CoA epimerase: fadJ; 3-hydroxyacyl-CoA dehydrogenase / enoyl-CoA hydratase / 3-hydroxybutyryl-CoA epimerase / enoyl-CoA isomerase: fadB.
12. 3-Oxododecanoyl-CoA <=> Decanoyl-CoA + Acetyl-CoA. Decanoyl-CoA + Acetyl-CoA <=> CoA + 3-Oxododecanoyl-CoA (R04742, EC 2.3.1.16). Catalysed by acetyl-CoA acyltransferase: fadI, fadA.
13. Decanoyl-CoA => trans-Dec-2-enoyl-CoA. Decanoyl-CoA + FAD <=> trans-Dec-2-enoyl-CoA + FADH2 (R04754, EC 1.3.8.7, 1.3.99.-). Catalysed by acyl-CoA dehydrogenase: SL1344_0833; acyl-CoA dehydrogenase: fadE.
14. trans-Dec-2-enoyl-CoA <=> (S)-Hydroxydecanoyl-CoA. (S)-Hydroxydecanoyl-CoA <=> trans-Dec-2-enoyl-CoA + H2O (R04744, EC 4.2.1.17). Catalysed by 3-hydroxyacyl-CoA dehydrogenase / enoyl-CoA hydratase / 3-hydroxybutyryl-CoA epimerase: fadJ; 3-hydroxyacyl-CoA dehydrogenase / enoyl-CoA hydratase / 3-hydroxybutyryl-CoA epimerase / enoyl-CoA isomerase: fadB.
15. (S)-Hydroxydecanoyl-CoA <=> 3-Oxodecanoyl-CoA. Reaction R04743. No gene is listed for this step.
16. 3-Oxodecanoyl-CoA <=> Octanoyl-CoA + Acetyl-CoA. Octanoyl-CoA + Acetyl-CoA <=> CoA + 3-Oxodecanoyl-CoA (R03778, EC 2.3.1.16). Catalysed by acetyl-CoA acyltransferase: fadI, fadA.
17. Octanoyl-CoA => trans-Oct-2-enoyl-CoA. Octanoyl-CoA + FAD <=> trans-Oct-2-enoyl-CoA + FADH2 (R03777, EC 1.3.8.7, 1.3.99.-). Catalysed by acyl-CoA dehydrogenase: SL1344_0833; acyl-CoA dehydrogenase: fadE.
18. trans-Oct-2-enoyl-CoA <=> (S)-3-Hydroxyoctanoyl-CoA. (S)-3-Hydroxyoctanoyl-CoA <=> trans-Oct-2-enoyl-CoA + H2O (R04746, EC 4.2.1.17). Catalysed by 3-hydroxyacyl-CoA dehydrogenase / enoyl-CoA hydratase / 3-hydroxybutyryl-CoA epimerase: fadJ; 3-hydroxyacyl-CoA dehydrogenase / enoyl-CoA hydratase / 3-hydroxybutyryl-CoA epimerase / enoyl-CoA isomerase: fadB.
19. (S)-3-Hydroxyoctanoyl-CoA <=> 3-Oxooctanoyl-CoA. (S)-3-Hydroxyoctanoyl-CoA + NAD+ <=> 3-Oxooctanoyl-CoA + NADH + H+ (R04745, EC 1.1.1.35). Catalysed by 3-hydroxyacyl-CoA dehydrogenase / enoyl-CoA hydratase / 3-hydroxybutyryl-CoA epimerase: fadJ; 3-hydroxyacyl-CoA dehydrogenase / enoyl-CoA hydratase / 3-hydroxybutyryl-CoA epimerase / enoyl-CoA isomerase: fadB.
20. 3-Oxooctanoyl-CoA <=> Hexanoyl-CoA + Acetyl-CoA. Hexanoyl-CoA + Acetyl-CoA <=> CoA + 3-Oxooctanoyl-CoA (R04747, EC 2.3.1.16). Catalysed by acetyl-CoA acyltransferase: fadI, fadA.
21. Hexanoyl-CoA => trans-Hex-2-enoyl-CoA. Hexanoyl-CoA + FAD <=> trans-Hex-2-enoyl-CoA + FADH2 (R04751, EC 1.3.8.7, 1.3.99.-). Catalysed by acyl-CoA dehydrogenase: SL1344_0833; acyl-CoA dehydrogenase: fadE.
22. trans-Hex-2-enoyl-CoA <=> (S)-Hydroxyhexanoyl-CoA. (S)-Hydroxyhexanoyl-CoA <=> trans-Hex-2-enoyl-CoA + H2O (R04749, EC 4.2.1.17). Catalysed by 3-hydroxyacyl-CoA dehydrogenase / enoyl-CoA hydratase / 3-hydroxybutyryl-CoA epimerase: fadJ; 3-hydroxyacyl-CoA dehydrogenase / enoyl-CoA hydratase / 3-hydroxybutyryl-CoA epimerase / enoyl-CoA isomerase: fadB.
23. (S)-Hydroxyhexanoyl-CoA <=> 3-Oxohexanoyl-CoA. (S)-Hydroxyhexanoyl-CoA + NAD+ <=> 3-Oxohexanoyl-CoA + NADH + H+ (R04748, EC 1.1.1.35). Catalysed by 3-hydroxyacyl-CoA dehydrogenase / enoyl-CoA hydratase / 3-hydroxybutyryl-CoA epimerase: fadJ; 3-hydroxyacyl-CoA dehydrogenase / enoyl-CoA hydratase / 3-hydroxybutyryl-CoA epimerase / enoyl-CoA isomerase: fadB.
24. 3-Oxohexanoyl-CoA <=> Butanoyl-CoA + Acetyl-CoA. Acetyl-CoA + Butanoyl-CoA <=> CoA + 3-Oxohexanoyl-CoA (R01177, EC 2.3.1.16, 2.3.1.9). Catalysed by acetyl-CoA C-acetyltransferase: yqeF (SL1344_2997); acetyl-CoA acyltransferase: fadI, fadA.
25. Butanoyl-CoA => Crotonoyl-CoA. Butanoyl-CoA + FAD <=> FADH2 + Crotonoyl-CoA (R01175, EC 1.3.8.7, 1.3.99.-). Catalysed by acyl-CoA dehydrogenase: SL1344_0833; acyl-CoA dehydrogenase: fadE.
26. Crotonoyl-CoA <=> (S)-3-Hydroxybutanoyl-CoA. (S)-3-Hydroxybutanoyl-CoA <=> Crotonoyl-CoA + H2O (R03026, EC 4.2.1.17). Catalysed by 3-hydroxyacyl-CoA dehydrogenase / enoyl-CoA hydratase / 3-hydroxybutyryl-CoA epimerase: fadJ; 3-hydroxyacyl-CoA dehydrogenase / enoyl-CoA hydratase / 3-hydroxybutyryl-CoA epimerase / enoyl-CoA isomerase: fadB.
27. (S)-3-Hydroxybutanoyl-CoA <=> Acetoacetyl-CoA. (S)-3-Hydroxybutanoyl-CoA + NAD+ <=> Acetoacetyl-CoA + NADH + H+ (R01975, EC 1.1.1.35). Catalysed by 3-hydroxyacyl-CoA dehydrogenase / enoyl-CoA hydratase / 3-hydroxybutyryl-CoA epimerase: fadJ; 3-hydroxyacyl-CoA dehydrogenase / enoyl-CoA hydratase / 3-hydroxybutyryl-CoA epimerase / enoyl-CoA isomerase: fadB.
28. Acetoacetyl-CoA <=> Acetyl-CoA. 2 Acetyl-CoA <=> CoA + Acetoacetyl-CoA (R00238, EC 2.3.1.16, 2.3.1.9). Catalysed by acetyl-CoA C-acetyltransferase: yqeF; acetyl-CoA acyltransferase: fadI, fadA.

Further reactions:
* Hexadecanoic acid <=> Palmitoyl-CoA. ATP + Hexadecanoic acid + CoA <=> AMP + Palmitoyl-CoA + Diphosphate (R01280, EC 6.2.1.3). Catalysed by long-chain-fatty-acid---CoA ligase: fadD (SL1344_1747).
* (S)-3-Hydroxybutanoyl-CoA <=> (R)-3-Hydroxybutanoyl-CoA (R03276, EC 5.1.2.3). Catalysed by 3-hydroxyacyl-CoA dehydrogenase / enoyl-CoA hydratase / 3-hydroxybutyryl-CoA epimerase: fadJ; 3-hydroxyacyl-CoA dehydrogenase / enoyl-CoA hydratase / 3-hydroxybutyryl-CoA epimerase / enoyl-CoA isomerase: fadB.
* Acyl-carrier protein + Long-chain fatty acid <=> Long-chain acyl-[acyl-carrier protein]. ATP + Long-chain fatty acid + Acyl-carrier protein <=> AMP + Diphosphate + Long-chain acyl-[acyl-carrier protein] (R01406, EC 6.2.1.20). Catalysed by acyl-[acyl-carrier-protein]-phospholipid O-acyltransferase / long-chain-fatty-acid--[acyl-carrier-protein] ligase: aas (SL1344_2988).
* cis,cis-3,6-Dodecadienoyl-CoA <=> trans,cis-Lauro-2,6-dienoyl-CoA (R04756, EC 5.3.3.8). Catalysed by 3-hydroxyacyl-CoA dehydrogenase / enoyl-CoA hydratase / 3-hydroxybutyryl-CoA epimerase / enoyl-CoA isomerase: fadB.
* Primary alcohol <=> Aldehyde. Primary alcohol + NAD+ <=> Aldehyde + NADH + H+ (R00623, EC 1.1.1.1). Catalysed by alcohol dehydrogenase: SL1344_3993; S-(hydroxymethyl)glutathione dehydrogenase / alcohol dehydrogenase: adhC (SL1344_1557); acetaldehyde dehydrogenase / alcohol dehydrogenase: adh (SL1344_1680); alcohol dehydrogenase, propanol-preferring: adhP (SL1344_1497).

This pathway is Fatty acid degradation - Salmonella enterica subsp. enterica serovar Typhimurium SL1344.
KEGG pathway sey00071
Class: Metabolism > Lipid metabolism

Modules complete in this genome:
* beta-Oxidation, acyl-CoA synthesis (M00086)
* beta-Oxidation (M00087)
